One subsystem of AGORA2 Lachnoclostridium nov ERR2230132, a genome-scale metabolic model of Lachnoclostridium nov ERR2230132, version 2.01: 24 reactions and 21 genes.
Reactions are grouped by the subsystem they have in other AGORA2 strains.

1. (R)-2,3-Dihydroxy-3-methylpentanoate:NADP+ oxidoreductase, EC 1.1.1.86
   (R)-2,3-Dihydroxy-3-methylpentanoate + NADP+ ⇌ (R)-3-Hydroxy-3-methyl-2-oxopentanoate + H+ + NADPH  (cytoplasm)
   Genes: ERR2230132.contigs.RAST.CDS.90

2. (S)-2-Aceto-2-hydroxybutanoate isomerase, EC 1.1.1.86, 5.4.99.3
   (S)-2-Aceto-2-hydroxybutanoate ⇌ (R)-3-Hydroxy-3-methyl-2-oxopentanoate  (cytoplasm)
   Genes: ERR2230132.contigs.RAST.CDS.90

3. acyl-CoA dehydrogenase (Isobutiryl-CoA), EC 1.3.8.1
   2 isobutyryl-CoA(4-) + O2 → 2 2-Methylprop-2-enoyl-CoA + 2 H2O  (cytoplasm)
   Genes: ERR2230132.contigs.RAST.CDS.2316 or ERR2230132.contigs.RAST.CDS.2314

4. dihydroxy-acid dehydratase (2,3-dihydroxy-3-methylbutanoate), EC 4.2.1.9
   (R)-2,3-Dihydroxy-3-methylbutanoate → 3-methyl-2-oxobutanoate + H2O  (cytoplasm)
   Genes: ERR2230132.contigs.RAST.CDS.4186 or ERR2230132.contigs.RAST.CDS.1513 or ERR2230132.contigs.RAST.CDS.2250

5. 3-methyl-2-oxobutanoate synthase, EC 2.3.3.13, 4.1.3.12
   3-Carboxy-3-hydroxy-4-methylpentanoate + CoA + H+ ⇌ 3-methyl-2-oxobutanoate + Acetyl-CoA + H2O  (cytoplasm)
   Genes: ERR2230132.contigs.RAST.CDS.1196

6. Valine Transaminase, EC 2.6.1.42, 2.6.1.6
   2-Oxoglutarate + L-valine ⇌ 3-methyl-2-oxobutanoate + L-glutamate  (cytoplasm)
   Genes: ERR2230132.contigs.RAST.CDS.3049

7. Isoleucine Transaminase, EC 2.6.1.42
   2-Oxoglutarate + L-isoleucine ⇌ 3-methyl-2-oxopentanoate + L-glutamate  (cytoplasm)
   Genes: ERR2230132.contigs.RAST.CDS.3049

8. 2-oxoisovalerate dehydrogenase (acylating; 3-methyl-2-oxopentanoate), EC 1.2.1.25
   3-methyl-2-oxopentanoate + CoA + NAD+ → 2-methylbutanoyl-CoA(4-) + CO2 + NADH  (cytoplasm)

9. (S)-2-methylbutanoyl-CoA:oxygen 2,3-oxidoreductase, EC 1.3.8.1
   2 2-methylbutanoyl-CoA(4-) + O2 → 2 2-methylcrotonoyl-CoA(4-) + 2 H2O  (cytoplasm)
   Genes: ERR2230132.contigs.RAST.CDS.2314 or ERR2230132.contigs.RAST.CDS.2316

10. Leucine Transaminase, EC 2.6.1.42, 2.6.1.6, 2.6.1.67
   2-Oxoglutarate + L-leucine ⇌ 4-methyl-2-oxopentanoate + L-glutamate  (cytoplasm)
   Genes: ERR2230132.contigs.RAST.CDS.3049

11. 2-oxoisovalerate dehydrogenase (acylating; 4-methyl-2-oxopentaoate), EC 1.2.1.25
   4-methyl-2-oxopentanoate + CoA + NAD+ ⇌ CO2 + Isovaleryl-CoA + NADH  (cytoplasm)

12. Dihydroxy-acid dehydratase (2,3-dihydroxy-3-methylpentanoate), EC 4.2.1.9
   (R)-2,3-Dihydroxy-3-methylpentanoate → 3-methyl-2-oxopentanoate + H2O  (cytoplasm)
   Genes: ERR2230132.contigs.RAST.CDS.4186 or ERR2230132.contigs.RAST.CDS.2250 or ERR2230132.contigs.RAST.CDS.1513

13. 3-isopropylmalate dehydrogenase (EC 1.1.1.85)
   3-Carboxy-2-hydroxy-4-methylpentanoate + NAD+ ⇌ 3-Carboxy-4-methyl-2-oxopentanoate + H+ + NADH  (cytoplasm)
   Genes: ERR2230132.contigs.RAST.CDS.1514 or ERR2230132.contigs.RAST.CDS.2370

14. 3-isopropylmalate dehydratase, EC 4.2.1.33
   3-Carboxy-2-hydroxy-4-methylpentanoate ⇌ 2-Isopropylmaleate + H2O  (cytoplasm)
   Genes: ERR2230132.contigs.RAST.CDS.2799 or ERR2230132.contigs.RAST.CDS.2801 or ERR2230132.contigs.RAST.CDS.2802 or ERR2230132.contigs.RAST.CDS.2800 or ((ERR2230132.contigs.RAST.CDS.2801 or ERR2230132.contigs.RAST.CDS.2799) and (ERR2230132.contigs.RAST.CDS.2802 or ERR2230132.contigs.RAST.CDS.2800))

15. 2-isopropylmalate hydratase, EC 4.2.1.33
   2-Isopropylmaleate + H2O ⇌ 3-Carboxy-3-hydroxy-4-methylpentanoate  (cytoplasm)
   Genes: ERR2230132.contigs.RAST.CDS.2801 or ERR2230132.contigs.RAST.CDS.2799 or ERR2230132.contigs.RAST.CDS.2802 or ERR2230132.contigs.RAST.CDS.2800 or ((ERR2230132.contigs.RAST.CDS.2802 or ERR2230132.contigs.RAST.CDS.2800) and (ERR2230132.contigs.RAST.CDS.2799 or ERR2230132.contigs.RAST.CDS.2801))

16. ketol-acid reductoisomerase (2,3-dihydroxy-3-methylbutanoate), EC 1.1.1.86
   (R)-2,3-Dihydroxy-3-methylbutanoate + NADP+ ⇌ (S)-2-Acetolactate + H+ + NADPH  (cytoplasm)
   Genes: ERR2230132.contigs.RAST.CDS.90

17. 2-Acetolactate pyruvate-lyase (carboxylating), EC 2.2.1.6
   (S)-2-Acetolactate + Thiamine diphosphate ⇌ Hydroxy ethyl Thiamin diphosphate + Pyruvate  (cytoplasm)
   Genes: ERR2230132.contigs.RAST.CDS.91 and ERR2230132.contigs.RAST.CDS.1512

18. (S)-2-Aceto-2-hydroxybutanoate pyruvate-lyase (carboxylating), EC 2.2.1.6
   2-Oxobutanoate + Hydroxy ethyl Thiamin diphosphate ⇌ (S)-2-Aceto-2-hydroxybutanoate + Thiamine diphosphate  (cytoplasm)
   Genes: ERR2230132.contigs.RAST.CDS.91 and ERR2230132.contigs.RAST.CDS.1512

19. pyruvatethiamin diphosphate acetaldehydetransferase, EC 2.2.1.6
   H+ + Pyruvate + Thiamine diphosphate → CO2 + Hydroxy ethyl Thiamin diphosphate  (cytoplasm)
   Genes: ERR2230132.contigs.RAST.CDS.91 and ERR2230132.contigs.RAST.CDS.1512

20. (S)-2-Acetolactate isomerase, EC 5.4.99.3, 1.1.1.86
   (S)-2-Acetolactate ⇌ 2-Oxo-3-hydroxyisovalerate  (cytoplasm)
   Genes: ERR2230132.contigs.RAST.CDS.90

21. ketol-acid reductoisomerase (2,3-dihydroxy-3-methylbutanoate), EC 1.1.1.86
   (R)-2,3-Dihydroxy-3-methylbutanoate + NADP+ ⇌ 2-Oxo-3-hydroxyisovalerate + H+ + NADPH  (cytoplasm)
   Genes: ERR2230132.contigs.RAST.CDS.90

22. methylmalonate-semialdehyde dehydrogenase, EC 1.2.1.27
   2-methyl-3-oxopropanoate + CoA + NAD+ → CO2 + NADH + Propanoyl-CoA  (cytoplasm)
   Genes: ERR2230132.contigs.RAST.CDS.4053 or ERR2230132.contigs.RAST.CDS.805

23. methylmalonate-semialdehyde dehydrogenase (propanol), EC 1.2.1.27
   CoA + NAD+ + Propanal → H+ + NADH + Propanoyl-CoA  (cytoplasm)
   Genes: ERR2230132.contigs.RAST.CDS.4346 or ERR2230132.contigs.RAST.CDS.2471 or ERR2230132.contigs.RAST.CDS.4341

24. methylmalonate-semialdehyde dehydrogenase (malonic semialdehyde), EC 1.2.1.27
   CoA + 3-oxopropanoate + NAD+ → Acetyl-CoA + CO2 + NADH  (cytoplasm)
   Genes: ERR2230132.contigs.RAST.CDS.805 or ERR2230132.contigs.RAST.CDS.4053

Genes: ERR2230132.contigs.RAST.CDS.90, ERR2230132.contigs.RAST.CDS.1196, ERR2230132.contigs.RAST.CDS.91, ERR2230132.contigs.RAST.CDS.1512, ERR2230132.contigs.RAST.CDS.2314, ERR2230132.contigs.RAST.CDS.2316, ERR2230132.contigs.RAST.CDS.4186, ERR2230132.contigs.RAST.CDS.1513, ERR2230132.contigs.RAST.CDS.2250, ERR2230132.contigs.RAST.CDS.3049, ERR2230132.contigs.RAST.CDS.1514, ERR2230132.contigs.RAST.CDS.2370, ERR2230132.contigs.RAST.CDS.2799, ERR2230132.contigs.RAST.CDS.2801, ERR2230132.contigs.RAST.CDS.2802, ERR2230132.contigs.RAST.CDS.2800, ERR2230132.contigs.RAST.CDS.4053, ERR2230132.contigs.RAST.CDS.805, ERR2230132.contigs.RAST.CDS.4346, ERR2230132.contigs.RAST.CDS.2471, ERR2230132.contigs.RAST.CDS.4341

Subsystem: Valine, leucine, and isoleucine metabolism